One subsystem of Bacillus_thermoamylovorans (opencobra/cobratoolbox), a genome-scale metabolic model of Caldibacillus thermoamylovorans: 10 reactions and 12 genes.

1. 1-pyrroline-5-carboxylate dehydrogenase, EC 1.2.1.88, 1.5.1.12
   1-Pyrroline-5-carboxylate + 2 H2O + NAD+ -> L-glutamate(1-) + H+ + NADH  (cytosol)
   Genes: g.239847.CDS.3319

2. 4-aminobutyrate transaminase
   4-Aminobutanoate + 2-Oxoglutarate <-> L-glutamate(1-) + Succinic semialdehyde  (cytosol)
   Genes: g.239847.CDS.2312

3. Glutamine Synthetase, EC 6.3.1.2
   ATP + L-glutamate(1-) + Ammonium -> ADP + L-glutamine + H+ + phosphate  (cytosol)
   Genes: g.239847.CDS.1848

4. L-Glutamate:NADP+ oxidoreductase (transaminating)
   2 L-glutamate(1-) + NADP+ <-> 2-Oxoglutarate + L-glutamine + H+ + NADPH  (cytosol)
   Genes: g.239847.CDS.1805 and (g.239847.CDS.1948 or g.239847.CDS.948)

5. D-alanine transaminase, EC 2.6.1.21
   2-Oxoglutarate + D-alanine <-> D-Glutamate + pyruvate  (cytosol)
   Genes: g.239847.CDS.2544

6. glutamate racemase, EC 5.1.1.3
   D-Glutamate <-> L-glutamate(1-)  (cytosol)
   Genes: g.239847.CDS.2840 or g.239847.CDS.2196

7. Glutamate Decarboxylase, EC 4.1.1.15
   L-glutamate(1-) + H+ -> 4-Aminobutanoate + CO2  (cytosol)
   Genes: g.239847.CDS.1718

8. glutamate dehydrogenase (NAD), EC 1.4.1.2, 1.4.1.3, 1.4.1.4
   L-glutamate(1-) + H2O + NAD+ -> 2-Oxoglutarate + H+ + NADH + Ammonium  (cytosol)
   Genes: g.239847.CDS.2908

9. glutamate dehydrogenase (NADP), EC 1.4.1.13, 1.4.1.3, 1.4.1.4
   L-glutamate(1-) + H2O + NADP+ <-> 2-Oxoglutarate + H+ + NADPH + Ammonium  (cytosol)
   Genes: g.239847.CDS.2265

10. 1-pyrroline-5-carboxylate dehydrogenase, EC 1.2.1.88, 1.5.1.12
   L-Glutamate 5-semialdehyde + H2O + NAD+ -> L-glutamate(1-) + 2 H+ + NADH  (cytosol)
   Genes: g.239847.CDS.3319

Genes: g.239847.CDS.2312, g.239847.CDS.2544, g.239847.CDS.1848, g.239847.CDS.1718, g.239847.CDS.2908, g.239847.CDS.2265, g.239847.CDS.1805, g.239847.CDS.1948, g.239847.CDS.948, g.239847.CDS.2840, g.239847.CDS.2196, g.239847.CDS.3319

Subsystem: Glutamate metabolism